Path2Models BMID000000142430: Arachidonic acid metabolism
Organism: Helicobacter pylori OK310
2 reactions and 3 genes.
The model assigns no subsystems; reactions are grouped by the KEGG pathway of their KEGG reaction, so a group may be only a fragment of its pathway. Arrows are two-way because the pipeline did not curate directions.

reaction | equation | compartment | EC | gene rule | PMID
Phosphatidylcholine 2-acylhydrolase | arachidonate + 1-acylglycerophosphocholine <-> a 1,2-diacyl-sn-glycero-3-phosphocholine + H2O | intracellular | 3.1.1.4 | HPOK310_0826 or HPOK310_0827 | -
(5-Glutamyl)-peptide:amino-acid 5-glutamyltransferase | H(+) + an L-amino acid + leukotriene C4 <-> 5-L-glutamyl amino acid + leukotriene D4 | intracellular | 2.3.2.2 | HPOK310_1015 | -